One subsystem of AGORA2 Klebsiella pneumoniae ATCC 25955, a genome-scale metabolic model of Klebsiella pneumoniae ATCC 25955, version 2.01: 3 reactions and 6 genes.
Reactions are grouped by the subsystem they have in other AGORA2 strains.

reaction | equation | compartment | EC | gene rule | PMID
Superoxide Dismutase | 2 proton + 2 superoxide → Hydrogen peroxide + O2 | cytoplasm | 1.15.1.1 | K685_RS0111115 or K685_RS0100765 or K685_RS0100815 | -
hydrogen peroxide reductase (thioredoxin) | Hydrogen peroxide + Reduced thioredoxin → 2 Water + Oxidized thioredoxin | cytoplasm | 1.11.1.7 | K685_RS0109180 | -
Hydrogen-Peroxide:Hydrogen-Peroxide Oxidoreductase Ec:1.11.1.6 | 2 Hydrogen peroxide → 2 Water + O2 | cytoplasm | 1.11.1.6 | K685_RS0126270 or K685_RS0119380 or K685_RS0126270 or K685_RS0119380 | -

Genes: K685_RS0111115, K685_RS0100765, K685_RS0100815, K685_RS0109180, K685_RS0126270, K685_RS0119380

Subsystem: ROS detoxification